EMBL GEMs Prevotella oulorum JCM 14966: Lysine biosynthesis
Organism: Prevotella oulorum JCM 14966
4 reactions and 2 genes.
The model file names no subsystems; reactions are grouped by the subsystem or pathway that their identifiers have in BiGG, VMH, KEGG or MetaCyc, so a group may be only a fragment of its pathway.

reaction | equation | compartment | EC | gene rule | PMID
Dihydrodipicolinate reductase (NADH) reversible | 2,3-Dihydrodipicolinate + H+ + NADH ⇌ NAD+ + 2,3,4,5-Tetrahydrodipicolinate | cytosol | 1.3.1.26 | WP_025069700.1 | -
L-2,3,4,5-tetrahydrodipicolinate N2-acetyltransferase | Acetyl-CoA + H2O + 2,3,4,5-Tetrahydrodipicolinate → CoA + N-Acetyl-L-2-amino-6-oxopimelate | cytosol | 2.3.1.89 | WP_025069980.1 | -
E N-acetyl-L,L-diaminopimelate aminotransferase | L-Glutamate + N-Acetyl-L-2-amino-6-oxopimelate ⇌ 2-Oxoglutarate + N6-Acetyl-LL-2,6-diaminoheptanedioate | cytosol | 2.6.1.- | - | -
N-acetyl-L,L-diaminopimelate deacetylase | H2O + N6-Acetyl-LL-2,6-diaminoheptanedioate ⇌ LL-2,6-Diaminoheptanedioate + Acetate | cytosol | 3.5.1.47 | - | -